Lactobacillus kunkeei strain AR114 (Tjmoutinho/Lactobacillus): Glycerophospholipid metabolism
Organism: Apilactobacillus kunkeei
9 reactions and 7 genes.
The model file names no subsystems; reactions are grouped by the subsystem or pathway that their identifiers have in BiGG, VMH, KEGG or MetaCyc, so a group may be only a fragment of its pathway.

- H2O + Glycerophosphocholine -> H+ + Glycerol-3-phosphate + Choline in the cytosol. sn-Glycero-3-phosphocholine glycerophosphohydrolase (EC 3.1.4.2, 3.1.4.46), encoded by 148814_._6_._peg_._656.
- NADP + Glycerol-3-phosphate <-> NADPH + H+ + Glycerone-phosphate in the cytosol. sn-Glycerol-3-phosphate:NADP+ 2-oxidoreductase (EC 1.1.1.94), encoded by 148814_._6_._peg_._1070 or 148814_._6_._peg_._1070.
- NAD + Glycerol-3-phosphate <-> NADH + H+ + Glycerone-phosphate in the cytosol. sn-Glycerol-3-phosphate:NAD+ 2-oxidoreductase (EC 1.1.1.8, 1.1.1.94), encoded by 148814_._6_._peg_._1070 or 148814_._6_._peg_._1070.
- Glycerone-phosphate + Acyl-CoA <-> CoA + Acylglycerone phosphate in the cytosol. Acyl-CoA:glycerone-phosphate O-acyltransferase (EC 2.3.1.42), encoded by 148814_._6_._peg_._1310.
- H2O + Glycerophosphoethanolamine <-> H+ + Glycerol-3-phosphate + Aminoethanol in the cytosol. sn-Glycero-3-phosphoethanolamine glycerophosphohydrolase (EC 3.1.4.2, 3.1.4.46), encoded by 148814_._6_._peg_._656.
- CTP + Glycerol-3-phosphate <-> PPi + CDPglycerol in the cytosol. CTP:sn-glycerol-3-phosphate cytidylyltransferase (EC 2.7.7.39), encoded by 148814_._6_._peg_._867.
- Aminoethanol <-> NH3 + Acetaldehyde in the cytosol. ethanolamine ammonia-lyase (acetaldehyde-forming) (EC 4.3.1.7), encoded by 148814_._6_._peg_._796.
- ATP + Choline <-> ADP + H+ + Phosphocholine in the cytosol. ATP:choline phosphotransferase (EC 2.7.1.32), encoded by 148814_._6_._peg_._95.
- CTP + Phosphoethanolamine <-> PPi + CDPethanolamine in the cytosol. CTP:ethanolamine-phosphate cytidylyltransferase (EC 2.7.7.14), encoded by 148814_._6_._peg_._50.